blankName (saracardoso/Metabolic_Models): Serotonin and melatonin biosynthesis
Organism: Homo sapiens
13 reactions and 29 genes.

1. MAR04537, EC 1.14.16.4
   O2 + tetrahydrobiopterin + tryptophan -> 4alpha-hydroxytetrahydrobiopterin + 5-hydroxy-L-tryptophan  (cytosol)
   Genes: TPH1 or TPH2
   KEGG R07213; MetaNetX MNXR107187 Closed in the default model.

2. MAR04545, EC 4.1.1.28
   5-hydroxy-L-tryptophan + H+ -> CO2 + serotonin  (cytosol)
   Genes: DDC
   Evidence: PMID 11513473
   Rhea 18534, 18533; KEGG R02701; MetaNetX MNXR107676, MNXR95078

3. MAR04546, EC 2.3.1.87
   acetyl-CoA + serotonin -> CoA + H+ + N-acetyl-serotonin  (cytosol)
   Genes: AANAT
   KEGG R02911

4. MAR04547, EC 2.1.1.4
   N-acetyl-serotonin + SAM -> H+ + melatonin + SAH  (cytosol)
   Genes: ASMT
   KEGG R03130

5. MAR04550, EC 1.13.11.52
   melatonin + O2 -> formyl-N-acetyl-5-methoxykynurenamine  (cytosol)
   Genes: IDO1 or IDO2
   Evidence: PMID 12044950, 12044950
   KEGG R03628; MetaNetX MNXR101457, MNXR108308 Closed in the default model.

6. MAR04552
   hydroxide + melatonin -> melatonin radical  (cytosol)
   Evidence: PMID 12044950 Closed in the default model.

7. MAR04558, EC 1.4.3.4
   H2O + O2 + serotonin -> 5-hydroxyindoleacetaldehyde + H+ + H2O2 + NH3  (cytosol)
   Genes: MAOB or MAOA
   KEGG R02908; MetaNetX MNXR95082 Closed in the default model.

8. MAR04559, EC 1.2.1.3
   5-hydroxyindoleacetaldehyde + H2O + NAD+ -> 5-hydroxyindoleacetate + 2 H+ + NADH  (cytosol)
   Genes: ALDH3A2 or ALDH2 or ALDH1B1 or ALDH9A1 or ALDH7A1
   Evidence: PMID 8155713, 8605195
   KEGG R04903; MetaNetX MNXR109205, MNXR95081 Closed in the default model.

9. MAR04560, EC 1.2.3.1
   5-hydroxyindoleacetaldehyde + H2O + O2 -> 5-hydroxyindoleacetate + H+ + H2O2  (cytosol)
   Genes: AOX1
   Evidence: PMID 11569919, 16143537
   KEGG R04904; MetaNetX MNXR109206, MNXR95080

10. MAR04561, EC 1.1.1.1
   5-hydroxyindoleacetaldehyde + H+ + NADPH <-> 5-hydroxytryptophol + NADP+  (cytosol)
   Genes: ADHFE1 or ADH6 or ADH1A or ADH7 or ADH1B or ADH5 or ADH4 or ADH1C
   Evidence: PMID 10336614, 10336614, 10336614
   MetaNetX MNXR103537

11. MAR04563, EC 2.1.1.6
   5-hydroxytryptophol + SAM -> 5-methoxytryptophol + H+ + SAH  (cytosol)
   Genes: COMT or LRRC51 or TOMT
   Evidence: PMID 7743212, 11821057
   MetaNetX MNXR103698

12. MAR04548, EC 1.14.14.1
   6-hydroxymelatonin + H+ -> hydroxide + melatonin  (cytosol)
   Genes: CYP1B1 or CYP1A1 or CYP1A2
   Evidence: PMID 12044950
   KEGG R03629; MetaNetX MNXR103669, MNXR108309 Closed in the default model.

13. MAR04553
   cyclic-3-hydroxymelatonin + H2O -> hydroxide + melatonin radical  (cytosol)
   Evidence: PMID 12044950 Closed in the default model.